miBC2022_Adlercreutzia_murintestinalis_DSM112345-draft (thh32/MiMiC2): alkane biosynthesis II
Organism: an organism or community that the file does not name
33 reactions and 1 gene.

reaction | equation | compartment | EC | gene rule | PMID
Butanoate:CoA ligase (AMP-forming) | ATP + CoA + Butyrate -> H+ + AMP + PPi + Butyryl-CoA | cytosol | 6.2.1.3 | NODE_11_length_80567_cov_14.797304_58611_60128 | -
Palmitate:CoA ligase (AMP-forming) | ATP + CoA + Palmitate -> H+ + AMP + PPi + Palmitoyl-CoA | cytosol | 6.2.1.3 | NODE_11_length_80567_cov_14.797304_58611_60128 | -
FACOAL140(ISO) | ATP + CoA + fa1 -> AMP + PPi + fa1coa | cytosol | 6.2.1.3 | NODE_11_length_80567_cov_14.797304_58611_60128 | -
FACOAL150(anteiso) | ATP + CoA + fa4 -> AMP + PPi + fa4coa | cytosol | 6.2.1.3 | NODE_11_length_80567_cov_14.797304_58611_60128 | -
FACOAL150(ISO) | ATP + CoA + fa3 -> AMP + PPi + fa3coa | cytosol | 6.2.1.3 | NODE_11_length_80567_cov_14.797304_58611_60128 | -
FACOAL160(ISO) | ATP + CoA + fa6 -> AMP + PPi + fa6coa | cytosol | 6.2.1.3 | NODE_11_length_80567_cov_14.797304_58611_60128 | -
FACOAL170(anteiso) | ATP + CoA + fa12 -> AMP + PPi + fa12coa | cytosol | 6.2.1.3 | NODE_11_length_80567_cov_14.797304_58611_60128 | -
FACOAL170(ISO) | ATP + CoA + fa11 -> AMP + PPi + fa11coa | cytosol | 6.2.1.3 | NODE_11_length_80567_cov_14.797304_58611_60128 | -
acyl-coenzyme A ligase | ATP + CoA + Myristic acid -> H+ + AMP + PPi + Myristoyl-CoA | cytosol | 6.2.1.3 | NODE_11_length_80567_cov_14.797304_58611_60128 | -
fatty-acid-CoA ligase (decanoate transport via vectoral Co-A coupling) | ATP [cytosol] + CoA [cytosol] + H+ [extracellular space] + Decanoate [extracellular space] -> 2 H+ [cytosol] + AMP [cytosol] + PPi [cytosol] + Decanoyl-CoA [cytosol] | several | 6.2.1.3 | NODE_11_length_80567_cov_14.797304_58611_60128 | -
fatty-acid-CoA ligase (dodecanoate transport via vectoral Co-A coupling) | ATP [cytosol] + CoA [cytosol] + H+ [extracellular space] + ddca [extracellular space] -> 2 H+ [cytosol] + AMP [cytosol] + PPi [cytosol] + Lauroyl-CoA [cytosol] | several | 6.2.1.3 | NODE_11_length_80567_cov_14.797304_58611_60128 | -
fatty-acid-CoA ligase (tetradecanoate transport via vectoral Co-A coupling) | ATP [cytosol] + CoA [cytosol] + H+ [extracellular space] + Myristic acid [extracellular space] -> 2 H+ [cytosol] + AMP [cytosol] + PPi [cytosol] + Myristoyl-CoA [cytosol] | several | 6.2.1.3 | NODE_11_length_80567_cov_14.797304_58611_60128 | -
fatty-acid-CoA ligase (tetradecenoate transport via vectoral Co-A coupling) | ATP [cytosol] + CoA [cytosol] + H+ [extracellular space] + tetradecenoate [extracellular space] -> H+ [cytosol] + AMP [cytosol] + PPi [cytosol] + Tetradecenoyl-CoA [cytosol] | several | 6.2.1.3 | NODE_11_length_80567_cov_14.797304_58611_60128 | -
fatty-acid-CoA ligase (hexadecanoate transport via vectoral Co-A coupling) | ATP [cytosol] + CoA [cytosol] + H+ [extracellular space] + Palmitate [extracellular space] -> 2 H+ [cytosol] + AMP [cytosol] + PPi [cytosol] + Palmitoyl-CoA [cytosol] | several | 6.2.1.3 | NODE_11_length_80567_cov_14.797304_58611_60128 | -
fatty-acid-CoA ligase (hexadecenoate transport via vectoral Co-A coupling) | ATP [cytosol] + CoA [cytosol] + H+ [extracellular space] + hexadecenoate [extracellular space] -> H+ [cytosol] + AMP [cytosol] + PPi [cytosol] + Hexadecenoyl-CoA [cytosol] | several | 6.2.1.3 | NODE_11_length_80567_cov_14.797304_58611_60128 | -
fatty-acid-CoA ligase (octadecanoate transport via vectoral Co-A coupling) | ATP [cytosol] + CoA [cytosol] + H+ [extracellular space] + ocdca [extracellular space] -> 2 H+ [cytosol] + AMP [cytosol] + PPi [cytosol] + strcoa [cytosol] | several | 6.2.1.3 | NODE_11_length_80567_cov_14.797304_58611_60128 | -
fatty-acid-CoA ligase (octadecenoate transport via vectoral Co-A coupling) | ATP [cytosol] + CoA [cytosol] + H+ [extracellular space] + octadecenoate [extracellular space] -> H+ [cytosol] + AMP [cytosol] + PPi [cytosol] + Octadecenoyl-CoA [cytosol] | several | 6.2.1.3 | NODE_11_length_80567_cov_14.797304_58611_60128 | -
fatty-acid-CoA ligase (hexanoate transport via vectoral Co-A coupling) | ATP [cytosol] + CoA [cytosol] + H+ [extracellular space] + Hexanoate [extracellular space] -> 2 H+ [cytosol] + AMP [cytosol] + PPi [cytosol] + Hexanoyl-CoA [cytosol] | several | 6.2.1.3 | NODE_11_length_80567_cov_14.797304_58611_60128 | -
fatty-acid-CoA ligase (octanoate transport via vectoral Co-A coupling) | ATP [cytosol] + CoA [cytosol] + H+ [extracellular space] + octanoate [extracellular space] -> 2 H+ [cytosol] + AMP [cytosol] + PPi [cytosol] + Octanoyl-CoA [cytosol] | several | 6.2.1.3 | NODE_11_length_80567_cov_14.797304_58611_60128 | -
octanoyl-CoA ligase | ATP + CoA + octanoate -> H+ + AMP + PPi + Octanoyl-CoA | cytosol | 6.2.1.3 | NODE_11_length_80567_cov_14.797304_58611_60128 | -
fatty-acid--CoA ligase (octadecynoate) | ATP + CoA + octadecynoate -> AMP + PPi + Octadecynoyl-CoA | cytosol | 6.2.1.3 | NODE_11_length_80567_cov_14.797304_58611_60128 | -
acyl-coenzyme A ligase | ATP + CoA + ocdca -> H+ + AMP + PPi + strcoa | cytosol | 6.2.1.3 | NODE_11_length_80567_cov_14.797304_58611_60128 | -
acyl-coenzyme A ligase | ATP + CoA + ddca -> H+ + AMP + PPi + Lauroyl-CoA | cytosol | 6.2.1.3 | NODE_11_length_80567_cov_14.797304_58611_60128 | -
fatty-acid--CoA ligase (decanoate), peroxisomal | ATP + CoA + Decanoate -> H+ + AMP + PPi + Decanoyl-CoA | cytosol | 6.2.1.3 | NODE_11_length_80567_cov_14.797304_58611_60128 | -
fatty-acid--CoA ligase (Iso-C16:1) | ATP + CoA + Fatty acid (Iso-C16:1) <-> H+ + AMP + PPi + Iso-C16:1 CoA | cytosol | 6.2.1.3 | NODE_11_length_80567_cov_14.797304_58611_60128 | -
fatty-acid--CoA ligase (anteiso-C17:1) | ATP + CoA + Fatty acid (Anteiso-C17:1) <-> H+ + AMP + PPi + Anteiso-C17:1 CoA | cytosol | 6.2.1.3 | NODE_11_length_80567_cov_14.797304_58611_60128 | -
fatty-acid--CoA ligase (Iso-C17:1) | ATP + CoA + Fatty acid (Iso-C17:1) <-> H+ + AMP + PPi + Iso-C17:1 CoA | cytosol | 6.2.1.3 | NODE_11_length_80567_cov_14.797304_58611_60128 | -
fatty-acid--CoA ligase (Iso-C14:0) | ATP + CoA + fa1 -> AMP + PPi + Iso-C14:0 CoA | cytosol | 6.2.1.3 | NODE_11_length_80567_cov_14.797304_58611_60128 | -
fatty-acid--CoA ligase (anteiso-C15:0) | ATP + CoA + fa4 -> AMP + PPi + Anteiso-C15:0 CoA | cytosol | 6.2.1.3 | NODE_11_length_80567_cov_14.797304_58611_60128 | -
fatty-acid--CoA ligase (Iso-C15:0) | ATP + CoA + fa3 -> AMP + PPi + Iso-C15:0 CoA | cytosol | 6.2.1.3 | NODE_11_length_80567_cov_14.797304_58611_60128 | -
fatty-acid--CoA ligase (Iso-C16:0) | ATP + CoA + fa6 -> AMP + PPi + Iso-C16:0 CoA | cytosol | 6.2.1.3 | NODE_11_length_80567_cov_14.797304_58611_60128 | -
fatty-acid--CoA ligase (Iso-C17:0) | ATP + CoA + fa11 -> AMP + PPi + Iso-C17:0 CoA | cytosol | 6.2.1.3 | NODE_11_length_80567_cov_14.797304_58611_60128 | -
acyl coa transferase (c18:1(c9)) | ATP + CoA + Oleate -> H+ + AMP + PPi + cis-octadec-9-enoyl-coa | cytosol | 6.2.1.3 | NODE_11_length_80567_cov_14.797304_58611_60128 | -